# Fatty acid metabolism - Paenibacillus macerans
KEGG pathway pmae01212
Organism: Paenibacillus macerans (Prokaryotes > Bacteria > Bacilli > Paenibacillus)
The steps and any description are KEGG's general ones. This genome's genes are matched to them by orthology.
Only part of this genome's gene assignments is listed here.
Class: Pathway map

Fatty acid biosynthesis, elongation (module M00083, complete in this genome):
1. Acetyl-[acyl-carrier protein] + Malonyl-[acyl-carrier protein] => Acetoacetyl-[acp]. Acetyl-[acyl-carrier protein] + Malonyl-[acyl-carrier protein] <=> Acetoacetyl-[acp] + CO2 + Acyl-carrier protein (R04355, EC 2.3.1.179). Catalysed by 3-oxoacyl-[acyl-carrier-protein] synthase II: fabF (LMZ02_23785), fabF (LMZ02_24110).
2. Acetoacetyl-[acp] => (3R)-3-Hydroxybutanoyl-[acyl-carrier protein]. (3R)-3-Hydroxybutanoyl-[acyl-carrier protein] + NADP+ <=> Acetoacetyl-[acp] + NADPH + H+ (R04533, EC 1.1.1.100). Catalysed by 3-oxoacyl-[acyl-carrier protein] reductase: fabG (LMZ02_23195), fabG (LMZ02_23795).
3. (3R)-3-Hydroxybutanoyl-[acyl-carrier protein] => But-2-enoyl-[acyl-carrier protein]. (3R)-3-Hydroxybutanoyl-[acyl-carrier protein] <=> But-2-enoyl-[acyl-carrier protein] + H2O (R04428, EC 4.2.1.59). Catalysed by 3-hydroxyacyl-[acyl-carrier-protein] dehydratase: fabZ (LMZ02_02270).
4. But-2-enoyl-[acyl-carrier protein] => Butyryl-[acp]. Butyryl-[acp] + NAD+ <=> But-2-enoyl-[acyl-carrier protein] + NADH + H+ (R04429, EC 1.3.1.9). Catalysed by enoyl-[acyl-carrier protein] reductase I: fabI (LMZ02_10195). Alternatively: Butyryl-[acp] + NADP+ <=> But-2-enoyl-[acyl-carrier protein] + NADPH + H+ (R04430, EC 1.3.1.10). Catalysed by enoyl-[acyl-carrier protein] reductase I: fabI.
5. Butyryl-[acp] + Malonyl-[acyl-carrier protein] => 3-Oxohexanoyl-[acp]. Butyryl-[acp] + Malonyl-[acyl-carrier protein] <=> 3-Oxohexanoyl-[acp] + CO2 + Acyl-carrier protein (R04952, EC 2.3.1.179). Catalysed by 3-oxoacyl-[acyl-carrier-protein] synthase II: fabF.
6. 3-Oxohexanoyl-[acp] => (3R)-3-Hydroxyhexanoyl-[acyl-carrier protein]. (3R)-3-Hydroxyhexanoyl-[acyl-carrier protein] + NADP+ <=> 3-Oxohexanoyl-[acp] + NADPH + H+ (R04953, EC 1.1.1.100). Catalysed by 3-oxoacyl-[acyl-carrier protein] reductase: fabG.
7. (3R)-3-Hydroxyhexanoyl-[acyl-carrier protein] => trans-Hex-2-enoyl-[acp]. (3R)-3-Hydroxyhexanoyl-[acyl-carrier protein] <=> trans-Hex-2-enoyl-[acp] + H2O (R04954, EC 4.2.1.59). Catalysed by 3-hydroxyacyl-[acyl-carrier-protein] dehydratase: fabZ.
8. trans-Hex-2-enoyl-[acp] => Hexanoyl-[acp]. Hexanoyl-[acp] + NAD+ <=> trans-Hex-2-enoyl-[acp] + NADH + H+ (R04955, EC 1.3.1.9). Catalysed by enoyl-[acyl-carrier protein] reductase I: fabI. Alternatively: Hexanoyl-[acp] + NADP+ <=> trans-Hex-2-enoyl-[acp] + NADPH + H+ (R04956, EC 1.3.1.10). Catalysed by enoyl-[acyl-carrier protein] reductase I: fabI.
9. Hexanoyl-[acp] + Malonyl-[acyl-carrier protein] => 3-Oxooctanoyl-[acp]. Hexanoyl-[acp] + Malonyl-[acyl-carrier protein] <=> 3-Oxooctanoyl-[acp] + CO2 + Acyl-carrier protein (R04957, EC 2.3.1.179). Catalysed by 3-oxoacyl-[acyl-carrier-protein] synthase II: fabF.
10. 3-Oxooctanoyl-[acp] => (3R)-3-Hydroxyoctanoyl-[acyl-carrier protein]. (3R)-3-Hydroxyoctanoyl-[acyl-carrier protein] + NADP+ <=> 3-Oxooctanoyl-[acp] + NADPH + H+ (R04536, EC 1.1.1.100). Catalysed by 3-oxoacyl-[acyl-carrier protein] reductase: fabG.
11. (3R)-3-Hydroxyoctanoyl-[acyl-carrier protein] => trans-Oct-2-enoyl-[acp]. (3R)-3-Hydroxyoctanoyl-[acyl-carrier protein] <=> trans-Oct-2-enoyl-[acp] + H2O (R04537, EC 4.2.1.59). Catalysed by 3-hydroxyacyl-[acyl-carrier-protein] dehydratase: fabZ.
12. trans-Oct-2-enoyl-[acp] => Octanoyl-[acp]. Octanoyl-[acp] + NAD+ <=> trans-Oct-2-enoyl-[acp] + NADH + H+ (R04958, EC 1.3.1.9). Catalysed by enoyl-[acyl-carrier protein] reductase I: fabI. Alternatively: Octanoyl-[acp] + NADP+ <=> trans-Oct-2-enoyl-[acp] + NADPH + H+ (R04959, EC 1.3.1.10). Catalysed by enoyl-[acyl-carrier protein] reductase I: fabI.
13. Octanoyl-[acp] + Malonyl-[acyl-carrier protein] => 3-Oxodecanoyl-[acp]. Octanoyl-[acp] + Malonyl-[acyl-carrier protein] <=> 3-Oxodecanoyl-[acp] + CO2 + Acyl-carrier protein (R04960, EC 2.3.1.179). Catalysed by 3-oxoacyl-[acyl-carrier-protein] synthase II: fabF.
14. 3-Oxodecanoyl-[acp] => (3R)-3-Hydroxydecanoyl-[acyl-carrier protein]. (3R)-3-Hydroxydecanoyl-[acyl-carrier protein] + NADP+ <=> 3-Oxodecanoyl-[acp] + NADPH (R04534, EC 1.1.1.100). Catalysed by 3-oxoacyl-[acyl-carrier protein] reductase: fabG.
15. (3R)-3-Hydroxydecanoyl-[acyl-carrier protein] => trans-Dec-2-enoyl-[acp]. (3R)-3-Hydroxydecanoyl-[acyl-carrier protein] <=> trans-Dec-2-enoyl-[acp] + H2O (R04535, EC 4.2.1.59). Catalysed by 3-hydroxyacyl-[acyl-carrier-protein] dehydratase: fabZ.
16. trans-Dec-2-enoyl-[acp] => Decanoyl-[acp]. Decanoyl-[acp] + NAD+ <=> trans-Dec-2-enoyl-[acp] + NADH + H+ (R04961, EC 1.3.1.9). Catalysed by enoyl-[acyl-carrier protein] reductase I: fabI. Alternatively: Decanoyl-[acp] + NADP+ <=> trans-Dec-2-enoyl-[acp] + NADPH + H+ (R04962, EC 1.3.1.10). Catalysed by enoyl-[acyl-carrier protein] reductase I: fabI.
17. Decanoyl-[acp] + Malonyl-[acyl-carrier protein] => 3-Oxododecanoyl-[acp]. Decanoyl-[acp] + Malonyl-[acyl-carrier protein] <=> 3-Oxododecanoyl-[acp] + CO2 + Acyl-carrier protein (R04963, EC 2.3.1.179). Catalysed by 3-oxoacyl-[acyl-carrier-protein] synthase II: fabF.
18. 3-Oxododecanoyl-[acp] => (3R)-3-Hydroxydodecanoyl-[acyl-carrier protein]. (3R)-3-Hydroxydodecanoyl-[acyl-carrier protein] + NADP+ <=> 3-Oxododecanoyl-[acp] + NADPH + H+ (R04964, EC 1.1.1.100). Catalysed by 3-oxoacyl-[acyl-carrier protein] reductase: fabG.
19. (3R)-3-Hydroxydodecanoyl-[acyl-carrier protein] => trans-Dodec-2-enoyl-[acp]. (3R)-3-Hydroxydodecanoyl-[acyl-carrier protein] <=> trans-Dodec-2-enoyl-[acp] + H2O (R04965, EC 4.2.1.59). Catalysed by 3-hydroxyacyl-[acyl-carrier-protein] dehydratase: fabZ.
20. trans-Dodec-2-enoyl-[acp] => Dodecanoyl-[acyl-carrier protein]. Dodecanoyl-[acyl-carrier protein] + NAD+ <=> trans-Dodec-2-enoyl-[acp] + NADH + H+ (R04724, EC 1.3.1.9). Catalysed by enoyl-[acyl-carrier protein] reductase I: fabI. Alternatively: Dodecanoyl-[acyl-carrier protein] + NADP+ <=> trans-Dodec-2-enoyl-[acp] + NADPH + H+ (R04725, EC 1.3.1.10). Catalysed by enoyl-[acyl-carrier protein] reductase I: fabI.
21. Dodecanoyl-[acyl-carrier protein] + Malonyl-[acyl-carrier protein] => 3-Oxotetradecanoyl-[acp]. Dodecanoyl-[acyl-carrier protein] + Malonyl-[acyl-carrier protein] <=> 3-Oxotetradecanoyl-[acp] + CO2 + Acyl-carrier protein (R04726, EC 2.3.1.179). Catalysed by 3-oxoacyl-[acyl-carrier-protein] synthase II: fabF.
22. 3-Oxotetradecanoyl-[acp] => (3R)-3-Hydroxytetradecanoyl-[acyl-carrier protein]. (3R)-3-Hydroxytetradecanoyl-[acyl-carrier protein] + NADP+ <=> 3-Oxotetradecanoyl-[acp] + NADPH + H+ (R04566, EC 1.1.1.100). Catalysed by 3-oxoacyl-[acyl-carrier protein] reductase: fabG.
23. (3R)-3-Hydroxytetradecanoyl-[acyl-carrier protein] => trans-Tetradec-2-enoyl-[acp]. (3R)-3-Hydroxytetradecanoyl-[acyl-carrier protein] <=> trans-Tetradec-2-enoyl-[acp] + H2O (R04568, EC 4.2.1.59). Catalysed by 3-hydroxyacyl-[acyl-carrier-protein] dehydratase: fabZ.
24. trans-Tetradec-2-enoyl-[acp] => Tetradecanoyl-[acp]. Tetradecanoyl-[acp] + NAD+ <=> trans-Tetradec-2-enoyl-[acp] + NADH + H+ (R04966, EC 1.3.1.9). Catalysed by enoyl-[acyl-carrier protein] reductase I: fabI. Alternatively: Tetradecanoyl-[acp] + NADP+ <=> trans-Tetradec-2-enoyl-[acp] + NADPH + H+ (R04967, EC 1.3.1.10). Catalysed by enoyl-[acyl-carrier protein] reductase I: fabI.
25. Tetradecanoyl-[acp] + Malonyl-[acyl-carrier protein] => 3-Oxohexadecanoyl-[acp]. Tetradecanoyl-[acp] + Malonyl-[acyl-carrier protein] <=> 3-Oxohexadecanoyl-[acp] + CO2 + Acyl-carrier protein (R04968, EC 2.3.1.179). Catalysed by 3-oxoacyl-[acyl-carrier-protein] synthase II: fabF.
26. 3-Oxohexadecanoyl-[acp] => (3R)-3-Hydroxypalmitoyl-[acyl-carrier protein]. (3R)-3-Hydroxypalmitoyl-[acyl-carrier protein] + NADP+ <=> 3-Oxohexadecanoyl-[acp] + NADPH + H+ (R04543, EC 1.1.1.100). Catalysed by 3-oxoacyl-[acyl-carrier protein] reductase: fabG.
27. (3R)-3-Hydroxypalmitoyl-[acyl-carrier protein] => trans-Hexadec-2-enoyl-[acp]. (3R)-3-Hydroxypalmitoyl-[acyl-carrier protein] <=> trans-Hexadec-2-enoyl-[acp] + H2O (R04544, EC 4.2.1.59). Catalysed by 3-hydroxyacyl-[acyl-carrier-protein] dehydratase: fabZ.
28. trans-Hexadec-2-enoyl-[acp] => Hexadecanoyl-[acp]. Hexadecanoyl-[acp] + NAD+ <=> trans-Hexadec-2-enoyl-[acp] + NADH + H+ (R04969, EC 1.3.1.9). Catalysed by enoyl-[acyl-carrier protein] reductase I: fabI. Alternatively: Hexadecanoyl-[acp] + NADP+ <=> trans-Hexadec-2-enoyl-[acp] + NADPH + H+ (R04970, EC 1.3.1.10). Catalysed by enoyl-[acyl-carrier protein] reductase I: fabI.

Fatty acid biosynthesis, initiation (module M00082, partly present):
1. Acetyl-CoA => Malonyl-CoA. ATP + Acetyl-CoA + HCO3- <=> ADP + Orthophosphate + Malonyl-CoA (R00742, EC 6.4.1.2). Catalysed by acetyl-CoA carboxylase, biotin carboxylase subunit: accC (LMZ02_25210); acetyl-CoA carboxylase carboxyl transferase subunit beta: accD (LMZ02_15120); acetyl-CoA carboxylase biotin carboxyl carrier protein: accB (LMZ02_25215).
2. Malonyl-CoA => Malonyl-[acyl-carrier protein]. Malonyl-CoA + Acyl-carrier protein <=> CoA + Malonyl-[acyl-carrier protein] (R01626, EC 2.3.1.39). Catalysed by [acyl-carrier-protein] S-malonyltransferase: fabD (LMZ02_23800).
3. From the substrate of step 1: Acetyl-CoA => Acetyl-[acyl-carrier protein]. Reaction R01624.
4. Acetyl-[acyl-carrier protein] + Malonyl-[acyl-carrier protein] => Acetoacetyl-[acp]. Reaction R04355 (fabF), as in step 1 of module M00083.
- Alternative to steps 3-4: Acetyl-CoA + Malonyl-[acyl-carrier protein] => Acetoacetyl-[acp]. Acetyl-CoA + Malonyl-[acyl-carrier protein] <=> Acetoacetyl-[acp] + CoA + CO2 (R10707, EC 2.3.1.180). Catalysed by 3-oxoacyl-[acyl-carrier-protein] synthase III: LMZ02_09050.

Further reactions:
- 3-Oxohexanoyl-CoA <=> Butanoyl-CoA + Acetyl-CoA. Acetyl-CoA + Butanoyl-CoA <=> CoA + 3-Oxohexanoyl-CoA (R01177, EC 2.3.1.9). Catalysed by acetyl-CoA C-acetyltransferase: LMZ02_11975, LMZ02_26900.
- Acetoacetyl-CoA <=> Acetyl-CoA. 2 Acetyl-CoA <=> CoA + Acetoacetyl-CoA (R00238, EC 2.3.1.9). Catalysed by acetyl-CoA C-acetyltransferase: LMZ02_11975, LMZ02_26900.
- Hexadecanoyl-[acp] => 3-Oxostearoyl-[acp]. Hexadecanoyl-[acp] + Malonyl-[acyl-carrier protein] <=> 3-Oxostearoyl-[acp] + Acyl-carrier protein + CO2 (R07762, EC 2.3.1.179). Catalysed by 3-oxoacyl-[acyl-carrier-protein] synthase II: fabF.
- 3-Oxostearoyl-[acp] => (3R)-3-Hydroxyoctadecanoyl-[acyl-carrier protein]. 3-Oxostearoyl-[acp] + NADPH + H+ <=> (3R)-3-Hydroxyoctadecanoyl-[acyl-carrier protein] + NADP+ (R07763, EC 1.1.1.100). Catalysed by 3-oxoacyl-[acyl-carrier protein] reductase: fabG.
- (3R)-3-Hydroxyoctadecanoyl-[acyl-carrier protein] => (2E)-Octadecenoyl-[acp]. (3R)-3-Hydroxyoctadecanoyl-[acyl-carrier protein] <=> (2E)-Octadecenoyl-[acp] + H2O (R07764, EC 2.3.1.-, 4.2.1.-). Catalysed by 3-hydroxyacyl-[acyl-carrier-protein] dehydratase: fabZ.
- (2E)-Octadecenoyl-[acp] => Octadecanoyl-[acyl-carrier protein]. (2E)-Octadecenoyl-[acp] + NADH + H+ <=> Octadecanoyl-[acyl-carrier protein] + NAD+ (R07765, EC 1.3.1.9). Catalysed by enoyl-[acyl-carrier protein] reductase I: fabI.

Modules complete in this genome:
- Fatty acid biosynthesis, elongation (M00083)
